Path2Models BMID000000140793: Arachidonic acid metabolism
Organism: Methylibium petroleiphilum (strain PM1)
4 reactions and 7 genes.
The model assigns no subsystems; reactions are grouped by the KEGG pathway of their KEGG reaction, so a group may be only a fragment of its pathway. Arrows are two-way because the pipeline did not curate directions.

1. Glutathione: 15-HPETE oxidoreductase (MNXR17089_i), EC 1.11.1.9
   15(S)-HPETE(1-) + 2 glutathione <-> glutathione disulfide(2-) + H2O + 15(S)-HETE(1-)  (intracellular)
   Genes: Mpe_A0237 or Mpe_A3685

2. Glutathione: 5-HPETE oxidoreductase (MNXR60350_i), EC 1.11.1.9
   2 glutathione + 5(S)-HPTE <-> glutathione disulfide(2-) + H2O + 5-hydroxy-6E,8Z,11Z,14Z-icosatetraenoate  (intracellular)
   Genes: Mpe_A0237 or Mpe_A3685

3. Phosphatidylcholine 2-acylhydrolase (MNXR48431_i), EC 3.1.1.4
   arachidonate + 1-acylglycerophosphocholine <-> a 1,2-diacyl-sn-glycero-3-phosphocholine + H2O  (intracellular)
   Genes: Mpe_A3505

4. (5-Glutamyl)-peptide:amino-acid 5-glutamyltransferase (MNXR59551_i), EC 2.3.2.2
   H(+) + an L-amino acid + leukotriene C4 <-> 5-L-glutamyl amino acid + leukotriene D4  (intracellular)
   Genes: Mpe_A3041 or Mpe_A3055 or MetaCyc_GHBE_3078_MONOMER or MetaCyc_GHBE_3092_MONOMER

Genes: Mpe_A0237, Mpe_A3685, Mpe_A3505, Mpe_A3041, Mpe_A3055, MetaCyc_GHBE_3078_MONOMER, MetaCyc_GHBE_3092_MONOMER